AGORA2 Escherichia coli BCE007 MS 11: Tryptophan metabolism
Organism: Escherichia coli BCE007 MS 11
18 reactions and 27 genes.

- 5-hydroxy-L-tryptophan + H+ => CO2 + Serotonin in the cytosol. 5-Hydroxy-L-Tryptophan Decarboxy-Lyase (EC 4.1.1.28), encoded by ECBCE007MS11_RS04195 or WP_001005586.1. MetaNetX MNXR95078.
- 5-hydroxykynurenine + H+ => 5-Hydroxykynurenamine + CO2 in the cytosol. 5-Hydroxykynurenamine Decarboxy-Lyase (EC 4.1.1.28), encoded by WP_001005586.1 or ECBCE007MS11_RS04195. MetaNetX MNXR279.
- 2 Acetyl-CoA <=> Acetoacetyl-CoA + CoA in the cytosol. Acetyl Coenzyme A C-Acetyltransferase (EC 2.3.1.9), encoded by (ECBCE007MS11_RS04755 or WP_000438725.1 or ECBCE007MS11_RS13080 or ECBCE007MS11_RS12495 or WP_000531952.1) or (WP_000786547.1 or ECBCE007MS11_RS13080 or ECBCE007MS11_RS04755 or ECBCE007MS11_RS12495 or WP_000656030.1 or ECBCE007MS11_RS09920). Rhea 21039; KEGG R00238; MetaNetX MNXR95194.
- chorismate + L-glutamine => anthranilate + L-glutamate + H+ + Pyruvate in the cytosol. anthranilate synthase (EC 4.1.3.27), encoded by 1116113.3.1595_2_5.peg or 1116113.3.1596_1.peg. MetaNetX MNXR32743.
- anthranilate + 5-Phospho-alpha-D-ribose 1-diphosphate => Diphosphate + N-(5-Phospho-D-ribosyl)anthranilate in the cytosol. anthranilate phosphoribosyltransferase (EC 2.4.2.18), encoded by 1116113.3.1595_2_5.peg. MetaNetX MNXR68365.
- N-(5-Phospho-D-ribosyl)anthranilate <=> 1-(2-Carboxyphenylamino)-1-deoxy-D-ribulose 5-phosphate in the cytosol. phosphoribosylanthranilate isomerase (EC 5.3.1.24), encoded by 1116113.3.1594_9_6.peg. MetaNetX MNXR4422.
- 1-(2-Carboxyphenylamino)-1-deoxy-D-ribulose 5-phosphate + H+ => C-(3-Indolyl)-glycerol 3-phosphate + CO2 + H2O in the cytosol. indole-3-glycerol-phosphate synthase (EC 4.1.1.48), encoded by 1116113.3.1594_9_6.peg. MetaNetX MNXR3091.
- C-(3-Indolyl)-glycerol 3-phosphate + L-serine => Glyceraldehyde 3-phosphate + H2O + L-tryptophan in the cytosol. tryptophan synthase (indoleglycerol phosphate) (EC 4.2.1.20), encoded by 1116113.3.1592_10.peg or 1116113.3.1593_11.peg. MetaNetX MNXR7565.
- C-(3-Indolyl)-glycerol 3-phosphate <=> Glyceraldehyde 3-phosphate + Indole in the cytosol. (1S,2R)-1-C-(indol-3-yl)glycerol 3-phosphate (EC 4.2.1.20), encoded by (ECBCE007MS11_RS17310 and ECBCE007MS11_RS17305) or ECBCE007MS11_RS22350. MetaNetX MNXR9546.
- Indole + L-serine => H2O + L-tryptophan in the cytosol. tryptophan synthase (indole) (EC 4.2.1.122, 4.2.1.20), encoded by (ECBCE007MS11_RS17310 and ECBCE007MS11_RS17305) or ECBCE007MS11_RS22350.
- H+ + L-tryptophan => CO2 + Tryptamine in the cytosol. L-Tryptophan Decarboxy-Lyase (EC 4.1.1.28), encoded by WP_001005586.1 or ECBCE007MS11_RS04195. Rhea 30342; KEGG R00685; MetaNetX MNXR101250.
- O2 + L-tryptophan => CO2 + H2O + Indole-3-acetamide in the cytosol. Tryptophan 2-monooxygenase (EC 1.13.12.3), no gene assigned. MetaNetX MNXR7538.
- H2O + L-tryptophan => Indole + Ammonium + Pyruvate in the cytosol. Tryptophanase (L-tryptophan) irreversible, no gene assigned.
- chorismate + Ammonium => anthranilate + H2O + H+ + Pyruvate in the cytosol. anthranilate synthase 2 (EC 4.1.3.27), encoded by (ECBCE007MS11_RS17295 and ECBCE007MS11_RS17290) or (WP_001393782.1 or ECBCE007MS11_RS22515). MetaNetX MNXR81688.
- 5-(beta-Formylethyl)-4,6-dihydroxypicolinate + H2O + NADP+ <=> 5-(beta-Carboxyethyl)-4,6-dihydroxypicolinate + 2 H+ + NADPH in the cytosol. 5-(2-Formylethyl)-4,6-dihydroxypicolinate: NADP+ Oxidoreductase, encoded by WP_000799956.1 or ECBCE007MS11_RS06520.
- 5-(beta-Formylethyl)-4,6-dihydroxypicolinate + H2O + NAD+ <=> 5-(beta-Carboxyethyl)-4,6-dihydroxypicolinate + 2 H+ + NADH in the cytosol. 5-(2-Formylethyl)-4,6-dihydroxypicolinate: NAD+ Oxidoreductase, encoded by WP_000799956.1 or ECBCE007MS11_RS06520.
- 2 3-hydroxyanthranilate + 4 O2 => Cinnavalininate + 2 Hydrogen peroxide + 4 H+ + 2 superoxide in the cytosol. Catalase (EC 1.11.1.6), encoded by ECBCE007MS11_RS15555 or ECBCE007MS11_RS04265. KEGG R02670.
- cis,cis-2-amino-3-(3-oxoprop-1-enyl)but-2-enedioate + H+ => 2-aminomuconate 6-semialdehyde(1-) + CO2 in the cytosol. Picolinic Acid Decarboxylase (EC 4.1.1.45), encoded by WP_001265681.1. Rhea 16560; KEGG R04323; MetaNetX MNXR102410.

Genes: ECBCE007MS11_RS04195, WP_001005586.1, ECBCE007MS11_RS04755, WP_000438725.1, ECBCE007MS11_RS13080, ECBCE007MS11_RS12495, WP_000531952.1, WP_000786547.1, WP_000656030.1, ECBCE007MS11_RS09920, 1116113.3.1595_2_5.peg, 1116113.3.1596_1.peg, ECBCE007MS11_RS17295, ECBCE007MS11_RS17290, WP_001393782.1, ECBCE007MS11_RS22515, WP_000799956.1, ECBCE007MS11_RS06520, ECBCE007MS11_RS15555, ECBCE007MS11_RS04265, 1116113.3.1594_9_6.peg, WP_001265681.1, 1116113.3.1592_10.peg, 1116113.3.1593_11.peg, ECBCE007MS11_RS17310, ECBCE007MS11_RS17305, ECBCE007MS11_RS22350